Thiamine metabolism in Coprococcus eutactus ATCC 27759
Subsystem of AGORA 1.03 Coprococcus eutactus ATCC 27759, a genome-scale metabolic model of Coprococcus eutactus ATCC 27759. It holds 8 reactions and 12 genes.

1. 4-amino-5-hydroxymethyl-2-methylpyrimidine synthetase
   5-amino-1-(5-phospho-D-ribosyl)imidazole + Water → 4-Amino-5-hydroxymethyl-2-methylpyrimidine + glycolaldehyde + 0.5 O2 + hydrogenphosphate  (cytosol)
   Genes: 411474.6.peg.796

2. hydroxymethylpyrimidine kinase (ATP), EC 2.7.1.49
   4-Amino-5-hydroxymethyl-2-methylpyrimidine + ATP → 4-Amino-2-methyl-5-phosphomethylpyrimidine + ADP + proton  (cytosol)
   Genes: 411474.6.peg.1072

3. phosphomethylpyrimidine kinase, EC 2.7.4.7
   4-Amino-2-methyl-5-phosphomethylpyrimidine + ATP → 2-Methyl-4-amino-5-hydroxymethylpyrimidine diphosphate + ADP  (cytosol)
   Genes: 411474.6.peg.1072

4. thiamine-phosphate diphosphorylase, EC 2.5.1.3
   2-Methyl-4-amino-5-hydroxymethylpyrimidine diphosphate + 4-Methyl-5-(2-phosphoethyl)-thiazole + proton → Diphosphate + Thiamin monophosphate  (cytosol)
   Genes: 411474.6.peg.1073 or 411474.6.peg.422

5. 4-amino-2-methyl-5-phosphomethylpyrimidine synthetase
   5-amino-1-(5-phospho-D-ribosyl)imidazole + Water + Nicotinamide adenine dinucleotide → 4-Amino-2-methyl-5-phosphomethylpyrimidine + 2 Formate + 3 proton + Nicotinamide adenine dinucleotide - reduced  (cytosol)
   Genes: 411474.6.peg.796

6. hydroxyethylthiazole kinase, EC 2.7.1.50
   4-Methyl-5-(2-hydroxyethyl)-thiazole + ATP → 4-Methyl-5-(2-phosphoethyl)-thiazole + ADP + proton  (cytosol)
   Genes: 411474.6.peg.1074

7. thiazole phosphate synthesis
   ATP + L-cysteine + 1-deoxy-D-xylulose 5-phosphate + L-tyrosine → 4-Hydroxy-benzyl alcohol + 4-Methyl-5-(2-phosphoethyl)-thiazole + L-alanine + AMP + carbon dioxide + Water + proton + Diphosphate  (cytosol)
   Genes: (411474.6.peg.130 and 411474.6.peg.1474 and 411474.6.peg.1594 and 411474.6.peg.420) or (411474.6.peg.130 and 411474.6.peg.1474 and 411474.6.peg.420 and 411474.6.peg.421) or (411474.6.peg.1474 and 411474.6.peg.1594 and 411474.6.peg.2028 and 411474.6.peg.420) or (411474.6.peg.1474 and 411474.6.peg.2028 and 411474.6.peg.420 and 411474.6.peg.421)

8. Thiamin Pyrophosphokinase (Ec 2.7.6.2)
   ATP + Thiamin → AMP + proton + Thiamine diphosphate  (cytosol)
   Genes: 411474.6.peg.2126